One subsystem of MGYG000320354.gff (ParkinsonLab/ChickenGIT_modeling), a genome-scale metabolic model of an organism or community that the file does not name: 4 reactions and 1 gene.
The model file names no subsystems; reactions are grouped by the subsystem or pathway that their identifiers have in BiGG, VMH, KEGG or MetaCyc, so a group may be only a fragment of its pathway.

- ATP + H+ + Formate → H2O + CO2 + dATP in the cytosol. Anaerobic Adenosine desoxribonucleotide-triphosphate reductase (EC 1.1.98.6), encoded by MGYG000320354_3_38715_40847.
- H+ + Formate + CTP → H2O + CO2 + dCTP in the cytosol. Anaerobic Cytosine desoxribonucleotide-triphosphate reductase (EC 1.1.98.6), encoded by MGYG000320354_3_38715_40847.
- H+ + Formate + GTP → H2O + CO2 + dGTP in the cytosol. Anaerobic Guanine desoxribonucleotide-triphosphate reductase (EC 1.1.98.6), encoded by MGYG000320354_3_38715_40847.
- H+ + Formate + UTP → H2O + CO2 + dUTP in the cytosol. Anaerobic Uridine desoxribonucleotide-triphosphate reductase (EC 1.1.98.6), encoded by MGYG000320354_3_38715_40847.

Subsystem: guanosine deoxyribonucleotides de novo biosynthesis II